Triacylglycerol Degradation TG(22:0/22:0/18:2(9Z,12Z)) (SMP0014033, PW014897)

Organism: Arabidopsis thaliana
Category: Metabolic

Reactions and transport
1. Water + TG(22:0/22:0/18:2(9Z,12Z)) => Linoleic acid + Hydrogen Ion + DG(22:0/22:0/0:0); catalyst: triacylglycerol lipase (SDP1); EC 3.1.1.3
2. Water + DG(22:0/22:0/0:0) => MG(0:0/22:0/0:0) + Hydrogen Ion + Behenic acid; catalyst: diglyceride lipase (?); EC 3.1.1.34/3.1.1.79
3. MG(0:0/22:0/0:0) => MG(22:0/0:0/0:0); spontaneous
4. Water + MG(22:0/0:0/0:0) => Glycerol + Hydrogen Ion + Behenic acid; catalyst: acylhydrolase (DSEL); EC 3.1.1.23
5. Glycerol + Adenosine triphosphate <=> Adenosine diphosphate + Hydrogen Ion + Glycerol 3-phosphate; catalyst: glycerol kinase (NHO1); EC 2.7.1.30
6. Transport: Glycerol 3-phosphate [Cytosol] => Glycerol 3-phosphate [Mitochondrial Inner Membrane]; transporter: glycerol 3-phosphate transporter (?)
7. Glycerol 3-phosphate + an electron-transfer quinone => Glycerone phosphate + electron-transfer quinol; catalyst: glycerol-3-phosphate dehydrogenase (SDP6); EC 1.1.5.3

Linked pathways
diacylglycerol and triacylglycerol biosynthesis via TG(22:0/22:0/18:2(9Z,12Z))

Proteins
glycerol kinase (NHO1, Q9M8L4); acylhydrolase (DSEL, O49523); glycerol 3-phosphate transporter (?, Z0Z000); glycerol-3-phosphate dehydrogenase (SDP6, Q9SS48); diglyceride lipase (?, Z0Z000); triacylglycerol lipase (SDP1, Q9LZA6)

Metabolites
Adenosine diphosphate; Adenosine triphosphate; Behenic acid; DG(22:0/22:0/0:0); Glycerol; Glycerol 3-phosphate; Glycerone phosphate; Hydrogen Ion; Linoleic acid; MG(0:0/22:0/0:0); MG(22:0/0:0/0:0); TG(22:0/22:0/18:2(9Z,12Z)); Water; an electron-transfer quinone; electron-transfer quinol

Description
In higher plants, the primary seed storage reserve is triacylglycerol rather than carbohydrates. Thus, triacylglycerol degradation is an important pathway from which plants obtain energy for growth. First, triacylglycerol lipase, an enzyme localized to the oil body (storage vacuole) membrane, catalyzes the conversion of a triglyceride into a 1,2-diglyceride. Second, the predicted enzyme diglyceride lipase (coloured orange in the image) is theorized to catalyze the conversion of a 1,2-diglyceride iinto a 2-acylglycerol. Third, a 2-acylglycerol is spontaneously converted into a 1-monoglyceride. Fourth, acylhydrolase catalyzes the conversion of a 1-monoglyceride into glycerol. Fifth, glycerol kinase catalyzes the conversion of glycerol into glycerol 3-phosphate. Sixth, glycerol-3-phosphate dehydrogenase (coloured dark green in the image), localized to the mitochondrial inner membrane, catalyzes the conversion of glycerol 3-phosphate into glycerone phosphate.

References
PMID 22303259, PMID 21477884, PMID 14756771, PMID 12586344